One subsystem of 21025 (SBRG/Pseudomonas_putida_GEMs), a genome-scale metabolic model of an organism or community that the file does not name: 21 reactions and 22 genes.
The model file names no subsystems; reactions are grouped by the subsystem or pathway that their identifiers have in BiGG, VMH, KEGG or MetaCyc, so a group may be only a fragment of its pathway.

1. Alanyl tRNA synthetase, EC 6.1.1.7
   L-Alanine + ATP + TRNA(Ala) => L-Alanyl-tRNA(Ala) + AMP + Diphosphate  (cytosol)
   Genes: PP_4474

2. Arginyl tRNA synthetase, EC 6.1.1.19
   L-Arginine + ATP + TRNA(Arg) => AMP + L-Arginyl-tRNA(Arg) + Diphosphate  (cytosol)
   Genes: PP_5089

3. Aspartyl tRNA synthetase, EC 6.1.1.12
   L-Aspartate + ATP + TRNA(Asp) => AMP + L-Aspartyl-tRNA(Asp) + Diphosphate  (cytosol)
   Genes: PP_1213

4. Cysteinyl tRNA synthetase, EC 6.1.1.16
   ATP + L-Cysteine + TRNA(Cys) => AMP + L-Cysteinyl-tRNA(Cys) + Diphosphate  (cytosol)
   Genes: PP_2905

5. Glutaminyl tRNA synthetase, EC 6.1.1.18
   ATP + L-Glutamine + TRNA(Gln) => AMP + L-Glutaminyl-tRNA(Gln) + Diphosphate  (cytosol)
   Genes: PP_2904

6. Glycyl tRNA synthetase, EC 6.1.1.14
   ATP + Glycine + TRNA(Gly) => AMP + Glycyl-tRNA(Gly) + Diphosphate  (cytosol)
   Genes: PP_0060 and PP_0061

7. Histidyl tRNA synthetase, EC 6.1.1.21
   ATP + L-Histidine + TRNA(His) => AMP + L-Histidyl-tRNA(His) + Diphosphate  (cytosol)
   Genes: PP_0854

8. Isoleucyl tRNA synthetase, EC 6.1.1.5
   ATP + L-Isoleucine + TRNA(Ile) => AMP + L-Isoleucyl-tRNA(Ile) + Diphosphate  (cytosol)
   Genes: PP_0603

9. Leucyl tRNA synthetase, EC 6.1.1.4
   ATP + L-Leucine + TRNA(Leu) => AMP + L-Leucyl-tRNA(Leu) + Diphosphate  (cytosol)
   Genes: PP_4794

10. Lysyl tRNA synthetase, EC 6.1.1.6
   ATP + L-Lysine + TRNA(Lys) => AMP + L-Lysine-tRNA (Lys) + Diphosphate  (cytosol)
   Genes: PP_1496

11. Methionyl tRNA synthetase, EC 6.1.1.10
   ATP + L-Methionine + TRNA(Met) => AMP + L-Methionyl-tRNA (Met) + Diphosphate  (cytosol)
   Genes: PP_1097

12. Methionyl tRNA formyltransferase, EC 2.1.2.9
   10-Formyltetrahydrofolate + L-Methionyl-tRNA (Met) => N-Formylmethionyl-tRNA + H+ + 5,6,7,8-Tetrahydrofolate  (cytosol)
   Genes: PP_0067

13. Phenylalanyl tRNA synthetase, EC 6.1.1.20
   ATP + L-Phenylalanine + TRNA(Phe) => AMP + L-Phenylalanyl-tRNA(Phe) + Diphosphate  (cytosol)
   Genes: PP_2469 and PP_2470

14. Prolyl tRNA synthetase, EC 6.1.1.15
   ATP + L-Proline + TRNA(Pro) => AMP + Diphosphate + L-Prolyl-tRNA(Pro)  (cytosol)
   Genes: PP_1205

15. Seryl tRNA synthetase, EC 6.1.1.11
   ATP + L-Serine + TRNA(Ser) => AMP + Diphosphate + L-Seryl-tRNA(Ser)  (cytosol)
   Genes: PP_4000

16. Seryl tRNA synthetase selenocystein, EC 6.1.1.11
   ATP + L-Serine + TRNA(SeCys) => AMP + Diphosphate + L-Seryl-tRNA(Sec)  (cytosol)
   Genes: PP_4000

17. selenocysteine synthase, EC 2.9.1.1
   Selenophosphate + L-Seryl-tRNA(Sec) => H+ + Phosphate + L-Selenocysteinyl-tRNA(Sec)  (cytosol)
   Genes: selA

18. Threonyl tRNA synthetase, EC 6.1.1.3
   ATP + L-Threonine + TRNA(Thr) => AMP + Diphosphate + L-Threonyl-tRNA(Thr)  (cytosol)
   Genes: PP_2465

19. Tryptophanyl tRNA synthetase, EC 6.1.1.2
   ATP + TRNA(Trp) + L-Tryptophan => AMP + Diphosphate + L-Tryptophanyl-tRNA(Trp)  (cytosol)
   Genes: PP_1311

20. tyrosyl tRNA synthetase, EC 6.1.1.1
   ATP + TRNA(Tyr) + L-Tyrosine => AMP + Diphosphate + L-Tyrosyl-tRNA(Tyr)  (cytosol)
   Genes: PP_0436

21. Valyl tRNA synthetase, EC 6.1.1.9
   ATP + TRNA(Val) + L-Valine => AMP + Diphosphate + L-Valyl-tRNA(Val)  (cytosol)
   Genes: PP_0977

Subsystem: tRNA charging